arginomycin biosynthesis in an organism or community that the file does not name
Subsystem of metaCycRxns (SysBioChalmers/RAVEN), a genome-scale metabolic model of an organism or community that the file does not name. It holds 9 reactions.

1. Cytidine-5'-monophosphate phosphoribo(deoxyribo)hydrolase, EC 3.2.2.10
   CMP + H2O -> ribose-5-phosphate + Cytosine

2. RXN-15927
   Cytosine + UDPglucuronate -> cytosyl-beta-D-glucuronate + H+ + UDP

3. RXN-15928
   an oxidized electron carrier + cytosyl-beta-D-glucuronate -> cytosyl-4'-dehydro-beta-D-glucuronate + A(H2)

4. RXN-15929
   Aminated-Amine-Donors + cytosyl-4'-dehydro-beta-D-glucuronate -> cytosyl-4'-amino-beta-D-glucuronate + Deaminated-Amine-Donors

5. RXN-15930
   cytosyl-4'-amino-beta-D-glucuronate -> cytosinine
   Evidence: PMID 24907335

6. RXN-15931
   ATP + 3-methylarginine + cytosinine -> ADP + demethylarginomycin + H+ + Phosphate

7. RXN-15934
   ATP + demethylarginomycin + L-Leucine -> ADP + L-leucyl-demethylarginomycin + H+ + Phosphate

8. RXN-15933
   L-leucyl-demethylarginomycin + S-Adenosyl-L-methionine -> S-Adenosyl-homocysteine + L-leucyl-arginomycin + H+

9. RXN-15932
   L-leucyl-arginomycin + H2O -> arginomycin + L-Leucine